Methionine Metabolism in Staphylococcus cohnii subsp cohnii 532
Subsystem of EMBL GEMs Staphylococcus cohnii subsp cohnii 532, a genome-scale metabolic model of Staphylococcus cohnii subsp cohnii 532. It holds 19 reactions and 13 genes.
The model file names no subsystems; reactions are grouped by the subsystem or pathway that their identifiers have in BiGG, VMH, KEGG or MetaCyc, so a group may be only a fragment of its pathway.

- Acetyl-CoA + L-Homoserine <-> Coenzyme A + O Acetyl L homoserine in the cytosol. Homoserine O trans acetylase (EC 2.3.1.31), encoded by WP_046206678.1 or WP_046207182.1.
- Hydrogen sulfide + O Acetyl L homoserine -> Acetate + H+ + L-Homocysteine in the cytosol. O acetylhomoserine  thiol  lyase (EC 2.5.1.49), encoded by WP_046206678.1.
- S-Adenosyl-L-methionine + L-Homocysteine -> S-Adenosyl-L-homocysteine + H+ + L-Methionine in the cytosol. Homocysteine S-methyltransferase (EC 2.1.1.10), encoded by WP_046207134.1.
- S-Adenosyl-L-homocysteine + H2O -> Adenine + S-Ribosyl-L-homocysteine in the cytosol. S-adenosylhomocysteine nucleosidase (EC 3.2.2.9), encoded by WP_046208121.1.
- S-Ribosyl-L-homocysteine -> 4,5-dihydroxy-2,3-pentanedione + L-Homocysteine in the cytosol. S-ribosylhomocysteine cleavage enzyme (EC 4.4.1.21), encoded by WP_046207737.1.
- 4,5-dihydroxy-2,3-pentanedione -> (2R,4S)-2-methyl-2,4-dihydroxydihydrofuran-3-one in the cytosol. 4,5-dihydroxy-2,3-pentanedione cyclization (spontaneous), spontaneous (no gene).
- H2O + (2R,4S)-2-methyl-2,4-dihydroxydihydrofuran-3-one -> (2R,4S)-2-methyl-2,3,3,4-tetrahydroxytetrahydrofuran in the cytosol. (2R,4S)-2-methyl-2,3,3,4-tetrahydroxytetrahydrofuran synthesis (spontaneous), spontaneous (no gene).
- 5-Methyltetrahydrofolate + L-Homocysteine -> H+ + L-Methionine + 5,6,7,8-Tetrahydrofolate in the cytosol. Methionine synthase (EC 2.1.1.13), encoded by WP_046207346.1 or (WP_046207134.1 and WP_046207135.1).
- ATP + H2O + L-Methionine -> S-Adenosyl-L-methionine + Phosphate + Diphosphate in the cytosol. Methionine adenosyltransferase (EC 2.5.1.6), encoded by WP_046207606.1.
- S-Adenosyl-L-methionine + Cytosine <-> S-Adenosyl-L-homocysteine + H+ + 5-Methylcytosine in the cytosol. Cytosine 5 methyltransferase (EC 2.1.1.37), encoded by WP_000598581.1.
- Hydrogen peroxide + L-Methionine -> H2O + L-Methionine Sulfoxide in the cytosol. Methionine oxidation (spontaneous), spontaneous (no gene).
- L-Methionine Sulfoxide + Reduced thioredoxin -> H2O + L-Methionine + Oxidized thioredoxin in the cytosol. L-methionine-S-oxide reductase (EC 1.8.4.14), encoded by WP_046208264.1.
- Hydrogen peroxide + L-Methionine -> H2O + L-methionine-R-sulfoxide in the cytosol. Methionine oxidation 2 (spontaneous), spontaneous (no gene).
- L-methionine-R-sulfoxide + Reduced thioredoxin -> H2O + L-Methionine + Oxidized thioredoxin in the cytosol. L-methionine-R-sulfoxide reductase (EC 1.8.4.14), encoded by WP_046208264.1.
- 5-Methyltetrahydrofolate + L-Homocysteine -> L-Methionine + 5,6,7,8-Tetrahydrofolate in the cytosol. METS (EC 2.1.1.13), encoded by WP_046207346.1.
- L-Homoserine + Succinyl-CoA -> Coenzyme A + O-Succinyl-L-homoserine in the cytosol. Homoserine O-succinyltransferase (EC 2.3.1.46), no gene assigned.
- L-Cysteine + O-Succinyl-L-homoserine -> L-Cystathionine + H+ + Succinate in the cytosol. O-succinylhomoserine lyase (L-cysteine) (EC 2.5.1.48), encoded by WP_046206678.1 or WP_046207132.1.
- L-Cystathionine + H2O -> L-Homocysteine + Ammonium + Pyruvate in the cytosol. Cystathionine b-lyase (EC 4.4.1.8), encoded by WP_046206590.1 or WP_046207133.1.
- Hydrogen sulfide + O-Succinyl-L-homoserine -> H+ + L-Homocysteine + Succinate in the cytosol. O-succinylhomoserine lyase (H2S) (EC 2.5.1.48), encoded by WP_046206678.1.

Genes: WP_046208121.1, WP_046206678.1, WP_046206590.1, WP_046207133.1, WP_000598581.1, WP_046207134.1, WP_046207182.1, WP_046207606.1, WP_046207346.1, WP_046207135.1, WP_046208264.1, WP_046207737.1, WP_046207132.1